One subsystem of Path2Models BMID000000141484, a genome-scale metabolic model of Sulfolobus acidocaldarius (strain ATCC 33909 / DSM 639 / JCM 8929 / NBRC 15157 / NCIMB 11770): 1 reaction and 2 genes.
The model assigns no subsystems; reactions are grouped by the KEGG pathway of their KEGG reaction, so a group may be only a fragment of its pathway. Arrows are two-way because the pipeline did not curate directions.

1. sedoheptulose-7-phosphate:D-glyceraldehyde-3-phosphate glycolaldehydetransferase, EC 2.2.1.-, 2.2.1.1
   sedoheptulose 7-phosphate(2-) + 1-deoxy-1-imino-D-erythrose 4-phosphate <=> 3-amino-3-deoxy-D-fructose 6-phosphate + D-ribose 5-phosphate  (intracellular)
   Genes: SACI_RS00865 [Saci_0180] or SACI_RS00870 [Saci_0181]

Genes: SACI_RS00865, SACI_RS00870

Subsystem: Biosynthesis of ansamycins